Cardiolipin Biosynthesis CL(22:5(7Z,10Z,13Z,16Z,19Z)/16:0/20:3(11Z,14Z,17Z)/20:4(5Z,8Z,11Z,14Z)) (SMP0683605)

Organism: Rattus norvegicus
Category: Metabolite Pathway / Metabolic

Summary
Cardiolipin (CL) is an important component of the inner mitochondrial membrane where it constitutes about 20% of the total lipid composition. It is essential for the optimal function of numerous enzymes that are involved in mitochondrial energy metabolism (Wikipedia). Cardiolipin biosynthesis occurs mainly in the mitochondria, but there also exists an alternative synthesis route for CDP-diacylglycerol that takes place in the endoplasmic reticulum. This second route may supplement this pathway. All membrane-localized enzymes are coloured dark green in the image. First, dihydroxyacetone phosphate (or glycerone phosphate) from glycolysis is used by the cytosolic enzyme glycerol-3-phosphate dehydrogenase [NAD(+)] to synthesize sn-glycerol 3-phosphate. Second, the mitochondrial outer membrane enzyme glycerol-3-phosphate acyltransferase esterifies an acyl-group to the sn-1 position of sn-glycerol 3-phosphate to form 1-acyl-sn-glycerol 3-phosphate (lysophosphatidic acid or LPA). Third, the enzyme 1-acyl-sn-glycerol-3-phosphate acyltransferase converts LPA into phosphatidic acid (PA or 1,2-diacyl-sn-glycerol 3-phosphate) by esterifying an acyl-group to the sn-2 position of the glycerol backbone. PA is then transferred to the inner mitochondrial membrane to continue cardiolipin synthesis. Fourth, magnesium-dependent phosphatidate cytidylyltransferase catalyzes the conversion of PA into CDP-diacylglycerol. Fifth, CDP-diacylglycerol--glycerol-3-phosphate 3-phosphatidyltransferase synthesizes phosphatidylglycerophosphate (PGP). Sixth, phosphatidylglycerophosphatase and protein-tyrosine phosphatase dephosphorylates PGP to form phosphatidylglycerol (PG). Last, cardiolipin synthase catalyzes the synthesis of cardiolipin by transferring a phosphatidyl group from a second CDP-diacylglycerol to PG. It requires a divalent metal cation cofactor.

References
PMID 15057822, PMID 22673903, PMID 15489334, PMID 15632090